Organism: Saccharomyces cerevisiae
Category: Metabolite Pathway / Metabolic

## Description
The biosynthesis of cardiolipin (CL) begins in the endoplasmic reticulum. Glycerone phosphate interacts with an NADPH resulting in the release of NADP and glycerol 3-phosphate. Glycerol 3-phosphate reacts with glycerol-3-phosphate O-acyltransferase resulting in the release of 1-acyl-sn-glycerol 3-phosphate (lysophosphatidic acid or LysoPA). The resulting compound reacts with an acyl-CoA via lysophosphatidate acyltransferase, resulting in the release of a phosphatidic acid (PA or 1,2-diacyl-sn-glycerol 3-phosphate). Phosphatidic acid is transported to the mitochondrial outer membrane. Once in, it gets transported into the mitochondrial inner membrane. The phosphatidic acid reacts with cytidine triphosphate through a phosphatidate cytidyltransferase resulting in the release of a CDP-diacylglycerol (CDP-DG). The resulting compound reacts with a glycerol 3-phosphate through a CDP-diacylglycerol-glycerol-3-phosphate 3-phosphatidyltransferase resulting in the release of cytidine monophosphate and phosphatidylglycerophosphate (PGP). PGP reacts with phosphatidylglycerophosphatase GEP4 resulting in the release of phosphatidylglycerol (PG). PG reacts with a CDP-DG through a cardiolipin synthase resulting in the release of CL and cytidine monophosphate. Cardiolipin remodelling begins with the removal of an acyl chain to form 1-monolysocardiolipin (1-MLCL) via the lipase Cld1p. This is followed by the enzyme Taz1p transferring an acyl chain from a phospholipid (e.g. phosphatidylcholine) to reform cardiolipin.

## Reactions
1. Hydrogen Ion + Glycerone phosphate + NADPH => NADP + Glycerol 3-phosphate
2. (2E)-Hexadecenoyl-CoA + Glycerol 3-phosphate => Coenzyme A + 1-palmitoylglycerol 3-phosphate; catalysed by Glycerol-3-phosphate O-acyltransferase (GPT2, SCT1)
3. Palmityl-CoA + 1-palmitoylglycerol 3-phosphate => Coenzyme A + PA(10:0/16:1(9Z)); catalysed by oleoyl-CoA: lysophosphatidate acyltransferase (LOA1, ALE1, TGL4, SLC1, TGL5)
4. Transport: PA(10:0/16:1(9Z)) [Mitochondrial Outer Membrane] => PA(10:0/16:1(9Z)) [Inner Membrane]; transporter: Ups1/Mdm35p heterodimer (UPS1, MDM35)
5. Transport: PA(10:0/16:1(9Z)) [Endoplasmic Reticulum] => PA(10:0/16:1(9Z)) [Mitochondrial Outer Membrane]; transporter: ERMES COMPLEX (MMM1, MDM12, MDM10, MDM34)
6. PA(10:0/16:1(9Z)) + Cytidine triphosphate + Hydrogen Ion => CDP-DG(10:0/16:1(9Z)) + Pyrophosphate; catalysed by Phosphatidate cytidylyltransferase (CDS1, TAM41); EC 2.7.7.41
7. CDP-DG(10:0/16:1(9Z)) + Glycerol 3-phosphate => Cytidine monophosphate + PGP(16:0/16:0) + Hydrogen Ion; catalysed by CDP-diacylglycerol--glycerol-3-phosphate 3-phosphatidyltransferase (PGS1); EC 2.7.8.5
8. Water + PGP(16:0/16:0) => PG(16:0/16:0) + Phosphate; catalysed by Phosphatidylglycerophosphatase GEP4, mitochondrial (GEP4); EC 3.1.3.27
9. CDP-DG(18:1(9Z)/22:1(9Z)) + PG(16:0/16:0) => Cytidine monophosphate + Hydrogen Ion + CL(10:0/16:1(9Z)/18:1(9Z)/22:1(9Z)); catalysed by Cardiolipin synthase (CMP-forming) (CRD1); EC 2.7.8.41
10. CL(10:0/16:1(9Z)/18:1(9Z)/22:1(9Z)) => CL(10:0/16:1(9Z)/18:1(9Z)/22:1(9Z)) (the change is not specified)
11. CL(10:0/16:1(9Z)/18:1(9Z)/22:1(9Z)) => 1-MLCL(0:0/10:0/16:1(9Z)/18:1(9Z)); catalysed by lipase Cldp1 (CENPK1137D_3078)
12. 1-MLCL(0:0/10:0/16:1(9Z)/18:1(9Z)) => 2-MLCL(10:0/16:1(9Z)/18:1(9Z)/0:0)
13. 2-MLCL(10:0/16:1(9Z)/18:1(9Z)/0:0) => 2-MLCL(10:0/16:1(9Z)/18:1(9Z)/0:0) (the change is not specified)
14. 2-MLCL(10:0/16:1(9Z)/18:1(9Z)/0:0) => CL(10:0/16:1(9Z)/18:1(9Z)/22:1(9Z)); catalysed by transacylase Taz1p (CENPK1137D_1833)

## Proteins
Glycerol-3-phosphate O-acyltransferase 2 (GPT2, P36148); Glycerol-3-phosphate O-acyltransferase 1 (SCT1, P32784); acyl-CoA:lyso-phospholipid acyltransferase (ALE1, Q08548); Probable 1-acyl-sn-glycerol-3-phosphate acyltransferase (SLC1, P33333); Lipase 4 (TGL4, P36165); Lysophosphatidic acid:oleoyl-CoA acyltransferase 1 (LOA1, Q06508); Lipase 5 (TGL5, Q12043); CDP-diacylglycerol--glycerol-3-phosphate 3-phosphatidyltransferase (PGS1, P25578); Phosphatidate cytidylyltransferase, mitochondrial (TAM41, P53230); Phosphatidylglycerophosphatase GEP4, mitochondrial (GEP4, P38812); Protein UPS1, mitochondrial (UPS1, Q05776); Mitochondrial distribution and morphology protein 34 (MDM34, P53083); Phosphatidate cytidylyltransferase (CDS1, P38221); Mitochondrial distribution and morphology protein 35 (MDM35, O60200); Maintenance of mitochondrial morphology protein 1 (MMM1, P41800); Mitochondrial distribution and morphology protein 10 (MDM10, P18409); Mitochondrial distribution and morphology protein 12 (MDM12, Q92328); Cardiolipin synthase (CMP-forming) (CRD1, Q07560); lipase Cldp1 (CENPK1137D_3078, N1P9W4); transacylase Taz1p (CENPK1137D_1833, N1NWI7)

## Metabolites
(2E)-Hexadecenoyl-CoA; 1-MLCL(0:0/10:0/16:1(9Z)/18:1(9Z)); 1-palmitoylglycerol 3-phosphate; 2-MLCL(10:0/16:1(9Z)/18:1(9Z)/0:0); CDP-DG(10:0/16:1(9Z)); CDP-DG(18:1(9Z)/22:1(9Z)); CL(10:0/16:1(9Z)/18:1(9Z)/22:1(9Z)); Coenzyme A; Cytidine monophosphate; Cytidine triphosphate; Glycerol 3-phosphate; Glycerone phosphate; Hydrogen Ion; NADP; NADPH; PA(10:0/16:1(9Z)); PG(16:0/16:0); PGP(16:0/16:0); Palmityl-CoA; Phosphate; Pyrophosphate; Water

## References
PMID 8196651, PMID 7961476, PMID 15210723, PMID 7476212, PMID 8789261, PMID 9169874, PMID 11544256, PMID 8196765, PMID 24374639, PMID 7608137, PMID 1332308, PMID 8972579, PMID 8203164

Pathway: Cardiolipin Biosynthesis CL(10:0/16:1(9Z)/18:1(9Z)/22:1(9Z)) (SMP0004753, PW005551)